# Methane metabolism - Pseudomonas syringae CC1557
KEGG pathway psyr00680
Organism: Pseudomonas syringae CC1557 (Prokaryotes > Bacteria > other Gammaproteobacteria > Pseudomonas)
Projected from a reference pathway through KEGG orthologs, so not all of it need apply to this organism.
Class: Metabolism > Energy metabolism

Serine biosynthesis, glycerate-3P => serine (module M00020, complete in this genome):
Step 1: 3-Phospho-D-glycerate => 3-Phosphonooxypyruvate. 3-Phospho-D-glycerate + NAD+ <=> 3-Phosphonooxypyruvate + NADH + H+ (R01513, EC 1.1.1.95). Catalysed by D-3-phosphoglycerate dehydrogenase / 2-oxoglutarate reductase: N018_01170, N018_11285, N018_07740.
Step 2: 3-Phosphonooxypyruvate => O-Phospho-L-serine. O-Phospho-L-serine + 2-Oxoglutarate <=> 3-Phosphonooxypyruvate + L-Glutamate (R04173, EC 2.6.1.52). Catalysed by phosphoserine aminotransferase: N018_07190.
Step 3: O-Phospho-L-serine => L-Serine. O-Phospho-L-serine + H2O <=> L-Serine + Orthophosphate (R00582, EC 3.1.3.3). Catalysed by phosphoserine phosphatase: N018_23305; phosphoserine / homoserine phosphotransferase: thrH (N018_09665).

Formaldehyde assimilation, xylulose monophosphate pathway (module M00344, partly present):
Step 1: Formaldehyde => Glycerone. Reaction R01440. No gene is listed for this step.
Step 2: Glycerone => Glycerone phosphate. Reaction R01011. No gene is listed for this step.
Step 3: Glycerone phosphate <=> D-Fructose 1,6-bisphosphate. D-Fructose 1,6-bisphosphate <=> Glycerone phosphate + D-Glyceraldehyde 3-phosphate (R01068, EC 4.1.2.13). Catalysed by fructose-bisphosphate aldolase, class II: N018_01535.
Step 4: D-Fructose 1,6-bisphosphate => D-Fructose 6-phosphate. D-Fructose 1,6-bisphosphate + H2O <=> D-Fructose 6-phosphate + Orthophosphate (R00762, EC 3.1.3.11). Catalysed by fructose-1,6-bisphosphatase I: N018_23915.

Further reactions:
* Glycine => L-Serine. 5,10-Methylenetetrahydrofolate + Glycine + H2O <=> Tetrahydrofolate + L-Serine (R00945, EC 2.1.2.1). Catalysed by glycine hydroxymethyltransferase: glyA (N018_22205), glyA (N018_01870).
* 2-Phospho-D-glycerate <=> Phosphoenolpyruvate. 2-Phospho-D-glycerate <=> Phosphoenolpyruvate + H2O (R00658, EC 4.2.1.11). Catalysed by enolase 1/2/3: eno (N018_18890).
* Phosphoenolpyruvate => Oxaloacetate. Orthophosphate + Oxaloacetate <=> H2O + Phosphoenolpyruvate + CO2 (R00345, EC 4.1.1.31). Catalysed by phosphoenolpyruvate carboxylase: N018_19110.
* Acetyl phosphate <=> Acetyl-CoA. Acetyl-CoA + Orthophosphate <=> CoA + Acetyl phosphate (R00230, EC 2.3.1.8). Catalysed by phosphate acetyltransferase: N018_20645.
* Acetate <=> Acetyl-CoA. ATP + Acetate + CoA <=> AMP + Diphosphate + Acetyl-CoA (R00235, EC 6.2.1.1). Catalysed by acetyl-CoA synthetase: N018_07560.
* L-Serine => 5,10-Methylenetetrahydromethanopterin. L-Serine + 5,6,7,8-Tetrahydromethanopterin <=> 5,10-Methylenetetrahydromethanopterin + Glycine + H2O (R09099, EC 2.1.2.1). Catalysed by glycine hydroxymethyltransferase: glyA.
* 2-Phospho-D-glycerate <=> 3-Phospho-D-glycerate (R01518, EC 5.4.2.12). Catalysed by 2,3-bisphosphoglycerate-independent phosphoglycerate mutase: N018_01030.
* Pyruvate => Phosphoenolpyruvate. ATP + Pyruvate + H2O <=> AMP + Phosphoenolpyruvate + Orthophosphate (R00199, EC 2.7.9.2). Catalysed by pyruvate, water dikinase: N018_09770.
* Formaldehyde => Formate. Formaldehyde + NAD+ + H2O <=> Formate + NADH + H+ (R00604, EC 1.2.1.46). Catalysed by glutathione-independent formaldehyde dehydrogenase: N018_01840, N018_15260.
* S-(Hydroxymethyl)glutathione => S-Formylglutathione. S-(Hydroxymethyl)glutathione + NAD+ <=> S-Formylglutathione + NADH + H+ (R06983, EC 1.1.1.284). Catalysed by S-(hydroxymethyl)glutathione dehydrogenase / alcohol dehydrogenase: N018_18870.
* S-Formylglutathione => Formate. S-Formylglutathione + H2O <=> Formate + Glutathione (R00527, EC 3.1.2.12). Catalysed by S-formylglutathione hydrolase: N018_18865.
* Methylamine => N-Methyl-L-glutamate. Methylamine + L-Glutamate <=> Ammonia + N-Methyl-L-glutamate (R01586, EC 2.1.1.21). Catalysed by methylamine---glutamate N-methyltransferase subunit A: N018_10550; methylamine---glutamate N-methyltransferase subunit B: N018_10555; methylamine---glutamate N-methyltransferase subunit C: N018_10560.

Modules complete in this genome:
* Serine biosynthesis, glycerate-3P => serine (M00020)
